Phenylpropanoid biosynthesis in Klebsiella oxytoca
Subsystem of 571.376 (emmamglass/ProbioticsAndWomensHealth), a genome-scale metabolic model of Klebsiella oxytoca. It holds 4 reactions and 10 genes.
The model file names no subsystems; reactions are grouped by the subsystem or pathway that their identifiers have in BiGG, VMH, KEGG or MetaCyc, so a group may be only a fragment of its pathway.
Identifiers like rrs:RoseRS_2965 are KEGG genes, often of other species, which seem to stand in for this genome's matching genes.

reaction | equation | compartment | EC | gene rule | PMID
S-Adenosyl-L-Methionine:Caffeoyl-Coa 3-O-Methyltransferase | 5-Hydroxyferuloyl-CoA + S-Adenosyl-L-methionine ⇌ Sinapoyl-CoA + S-Adenosyl-homocysteine + H+ | cytosol | 2.1.1.104 | rrs:RoseRS_2965 | -
Beta-D-Glucosyl-2-Coumarinate Glucohydrolase | beta-D-Glucosyl-2-coumarinate + H2O ⇌ 2-Coumarinate + beta-D-Glucose | cytosol | 3.2.1.21 | now:GBF35_11770 or koe:A225_2530 or noa:BKM31_32915 or koc:AB185_18390 or kox:KOX_25615 or mfol:DXT68_14260 | -
phenylacrylic acid decarboxylase | 4-Coumarate + H+ → 4-Vinylphenol + CO2 | cytosol | 4.1.1.- | kox:KOX_02355 or kox:KOX_01005 or koe:A225_4211 | -
rxn02415 | Caffeate + H+ → 3,4-Dihydroxystyrene + CO2 | cytosol | 4.1.1.- | kox:KOX_02355 or kox:KOX_01005 or koe:A225_4211 | -